One subsystem of E. coli iJR904 (bioasp/meneco-pp), a genome-scale metabolic model of an organism or community that the file does not name: 5 reactions.
The model file names no subsystems; reactions are grouped by the subsystem or pathway that their identifiers have in BiGG, VMH, KEGG or MetaCyc, so a group may be only a fragment of its pathway.

1. Glutaminase, EC 1.4.1.13, 1.4.7.1, 3.5.1.2
   gln-L + H2O => Ammonium + glu-L  (periplasm)

2. Glutamine synthetase, EC 6.3.1.2
   ATP C10H12N5O13P3 + glu-L + Ammonium => ADP C10H12N5O10P2 + H+ + Phosphate + gln-L  (cytosol)

3. Glutamate synthase (NADPH), EC 1.4.1.13
   2-Oxoglutarate + gln-L + H+ + Nicotinamide adenine dinucleotide phosphate - reduced => Nicotinamide adenine dinucleotide phosphate + 2 glu-L  (cytosol)

4. Glutamate Decarboxylase, EC 4.1.1.15
   glu-L + H+ => CO2 + 4-Aminobutanoate  (cytosol)

5. Glutamate dehydrogenase (NADP), EC 1.4.1.13, 1.4.1.3, 1.4.1.4
   glu-L + H2O + Nicotinamide adenine dinucleotide phosphate <=> H+ + 2-Oxoglutarate + Nicotinamide adenine dinucleotide phosphate - reduced + Ammonium  (cytosol)

Subsystem: Glutamate metabolism